Organism: Mus musculus
Category: Metabolic

Reactions
1. NADH + Dihydroxyacetone phosphate + Hydrogen Ion => NAD + Glycerol 3-phosphate; enzyme: Glycerol-3-phosphate dehydrogenase [NAD(+)], cytoplasmic (Gpd1)
2. Myristoleoyl-CoA + Glycerol 3-phosphate => Coenzyme A + LPA(14:1(9Z)/0:0); enzyme: Glycerol-3-phosphate acyltransferase 1, mitochondrial (Gpam)
3. Transport: LPA(14:1(9Z)/0:0) [Mitochondrial Outer Membrane] => LPA(14:1(9Z)/0:0) [Endoplasmic Reticulum Membrane]
4. LPA(14:1(9Z)/0:0) + Eicosadienoyl-CoA => Coenzyme A + PA(14:1(9Z)/20:2(11Z,14Z)); enzyme: 1-acyl-sn-glycerol-3-phosphate acyltransferase beta (Agpat2)
5. PA(14:1(9Z)/20:2(11Z,14Z)) + Water => DG(14:1(9Z)/20:2(11Z,14Z)/0:0) + Phosphate; enzyme: Phosphatidate phosphatase LPIN1 (Lpin1)
6. DG(14:1(9Z)/20:2(11Z,14Z)/0:0) + Docosanoyl-CoA => Coenzyme A + TG(14:1(9Z)/20:2(11Z,14Z)/22:0); enzyme: Diacylglycerol O-acyltransferase 1 (Dgat1)

Linked pathways
Glycolysis via Dihydroxyacetone phosphate

Proteins
Diacylglycerol O-acyltransferase 1 (Dgat1, Q9Z2A7); Glycerol-3-phosphate acyltransferase 1, mitochondrial (Gpam, Q61586); Phosphatidate phosphatase LPIN1 (Lpin1, Q91ZP3); 1-acyl-sn-glycerol-3-phosphate acyltransferase beta (Agpat2, Q8K3K7); Glycerol-3-phosphate dehydrogenase [NAD(+)], cytoplasmic (Gpd1, P13707)

Metabolites
Coenzyme A; DG(14:1(9Z)/20:2(11Z,14Z)/0:0); Dihydroxyacetone phosphate; Docosanoyl-CoA; Eicosadienoyl-CoA; Glycerol 3-phosphate; Hydrogen Ion; LPA(14:1(9Z)/0:0); Myristoleoyl-CoA; NAD; NADH; PA(14:1(9Z)/20:2(11Z,14Z)); Phosphate; TG(14:1(9Z)/20:2(11Z,14Z)/22:0); Water

Summary
A triglyceride (TG, triacylglycerol, TAG, or triacylglyceride) is an ester derived from glycerol and three fatty acids. Triglycerides are the main constituents of body fat in humans and other animals, as well as vegetable fat. They are also present in the blood to enable the bidirectional transference of adipose fat and blood glucose from the liver, and are a major component of human skin oils (Wikipedia). De novo biosynthesis of triglycerides is also known as the phosphatidic acid pathway, and it is mainly associated with the liver and adipose tissue. All membrane-localized enzymes are coloured dark green in the image. First, dihydroxyacetone phosphate (or glycerone phosphate) from glycolysis is used by the cytosolic enzyme glycerol-3-phosphate dehydrogenase [NAD(+)] to synthesize sn-glycerol 3-phosphate. Second, the mitochondrial outer membrane enzyme glycerol-3-phosphate acyltransferase esterifies an acyl-group to the sn-1 position of sn-glycerol 3-phosphate to form 1-acyl-sn-glycerol 3-phosphate (lysophosphatidic acid or LPA). The next three steps are localized to the endoplasmic reticulum membrane. The enzyme 1-acyl-sn-glycerol-3-phosphate acyltransferase converts LPA into phosphatidic acid (1,2-diacyl-sn-glycerol 3-phosphate) by esterifying an acyl-group to the sn-2 position of the glycerol backbone. Next, magnesium-dependent phosphatidate phosphatase catalyzes the conversion of phosphatidic acid into diacylglycerol. Last, the enzyme diacylglycerol O-acyltransferase synthesizes triacylglycerol from diacylglycerol and a fatty acyl-CoA.

Pathway: De Novo Triacylglycerol Biosynthesis TG(14:1(9Z)/20:2(11Z,14Z)/22:0) (SMP0064630, PW065640)